Glycerophospholipid metabolism in an organism or community that the file does not name
Subsystem of bin59.mdl (vicru93/Community-scale-metabolic-modelling-in-AD), a genome-scale metabolic model of an organism or community that the file does not name. It holds 70 reactions and 15 genes.
The model file names no subsystems; reactions are grouped by the subsystem or pathway that their identifiers have in BiGG, VMH, KEGG or MetaCyc, so a group may be only a fragment of its pathway.

reaction | equation | compartment | EC | gene rule | PMID
rxn08807_c0: Lysophospholipase L1 (2-acylglycerophosphoethanolamine, n-C16:1) (periplasm) | H2O + 1-Acyl-sn-glycero-3-phosphoethanolamine hexadec-9-enoyl ⇌ H+ + Glycerophosphoethanolamine + hexadecenoate | cytosol | 3.1.1.5 | bin59.fa_assembly.RAST.CDS.1608 | -
rxn08838_c0: Lysophospholipase L2 (2-acylglycerophosphoethanolamine, n-C12:0) | H2O + 2-Acyl-sn-glycero-3-phosphoethanolamine dodecanoyl ⇌ H+ + Glycerophosphoethanolamine + ddca | cytosol | 3.1.1.5 | bin59.fa_assembly.RAST.CDS.1608 | -
rxn08809_c0: Lysophospholipase L1 (2-acylglycerophosphoethanolamine, n-C18:1) (periplasm) | H2O + L-2-Lysophosphatidylethanolamine ⇌ H+ + Glycerophosphoethanolamine + octadecenoate | cytosol | 3.1.1.5 | bin59.fa_assembly.RAST.CDS.1608 | -
rxn08841_c0: Lysophospholipase L2 (2-acylglycerophosphoethanolamine, n-C16:0) | H2O + 2-Acyl-sn-glycero-3-phosphoethanolamine (n-C16:0) ⇌ H+ + Palmitate + Glycerophosphoethanolamine | cytosol | 3.1.1.5 | bin59.fa_assembly.RAST.CDS.1608 | -
rxn08799_c0: Lysophospholipase L1 (2-acylglycerophosphotidate, n-C16:0) (periplasm) | H2O + 1-hexadecanoyl-sn-glycerol 3-phosphate ⇌ 2 H+ + Glycerol-3-phosphate + Palmitate | cytosol | 3.1.1.5 | bin59.fa_assembly.RAST.CDS.1608 | -
rxn08817_c0: Lysophospholipase L2 (2-acylglycerophosphotidate, n-C12:0) | H2O + 2-dodecanoyl-sn-glycerol 3-phosphate ⇌ 2 H+ + Glycerol-3-phosphate + ddca | cytosol | 3.1.1.5 | bin59.fa_assembly.RAST.CDS.1608 | -
rxn08796_c0: Lysophospholipase L1 (2-acylglycerophosphotidate, n-C12:0) (periplasm) | H2O + 1-dodecanoyl-sn-glycerol 3-phosphate ⇌ H+ + Glycerol-3-phosphate + ddca | cytosol | 3.1.1.5 | bin59.fa_assembly.RAST.CDS.1608 | -
rxn08823_c0: Lysophospholipase L2 (2-acylglycerophosphotidate, n-C18:1) | H2O + 2-octadec-11-enoyl-sn-glycerol 3-phosphate ⇌ 2 H+ + Glycerol-3-phosphate + octadecenoate | cytosol | 3.1.1.5 | bin59.fa_assembly.RAST.CDS.1608 | -
rxn08802_c0: Lysophospholipase L1 (2-acylglycerophosphotidate, n-C18:1) (periplasm) | H2O + 1-octadec-11-enoyl-sn-glycerol 3-phosphate ⇌ 2 H+ + Glycerol-3-phosphate + octadecenoate | cytosol | 3.1.1.5 | bin59.fa_assembly.RAST.CDS.1608 | -
rxn00612_c0: sn-Glycerol-3-phosphate:NADP+ 2-oxidoreductase | NADP + Glycerol-3-phosphate ⇌ NADPH + H+ + Glycerone-phosphate | cytosol | 1.1.1.94 | bin59.fa_assembly.RAST.CDS.1683_mRNA and bin59.fa_assembly.RAST.CDS.1683 | -
rxn00611_c0: sn-Glycerol-3-phosphate:NAD+ 2-oxidoreductase | NAD + Glycerol-3-phosphate ⇌ NADH + H+ + Glycerone-phosphate | cytosol | 1.1.1.8, 1.1.1.94 | bin59.fa_assembly.RAST.CDS.1683_mRNA and bin59.fa_assembly.RAST.CDS.1683 | -
rxn09111_c0: Phosphatidylglycerol synthase (n-C16:0) | Glycerol-3-phosphate + CDP-1,2-dihexadecanoylglycerol ⇌ CMP + Phosphatidylglycerophosphate dihexadecanoyl | cytosol | 2.7.8.5 | bin59.fa_assembly.RAST.CDS.378 and bin59.fa_assembly.RAST.CDS.378_mRNA | -
rxn09114_c0: Phosphatidylglycerol synthase (n-C18:1) | Glycerol-3-phosphate + CDP-1,2-dioctadec-11-enoylglycerol ⇌ CMP + Phosphatidylglycerophosphate dioctadec-11-enoyl | cytosol | 2.7.8.5 | bin59.fa_assembly.RAST.CDS.378 and bin59.fa_assembly.RAST.CDS.378_mRNA | -
rxn08822_c0: Lysophospholipase L2 (2-acylglycerophosphotidate, n-C18:0) | H2O + 2-octadecanoyl-sn-glycerol 3-phosphate ⇌ 2 H+ + Glycerol-3-phosphate + ocdca | cytosol | 3.1.1.5 | bin59.fa_assembly.RAST.CDS.1608 | -
rxn08801_c0: Lysophospholipase L1 (2-acylglycerophosphotidate, n-C18:0) (periplasm) | H2O + 1-octadecanoyl-sn-glycerol 3-phosphate ⇌ H+ + Glycerol-3-phosphate + ocdca | cytosol | 3.1.1.5 | bin59.fa_assembly.RAST.CDS.1608 | -
rxn08821_c0: Lysophospholipase L2 (2-acylglycerophosphotidate, n-C16:1) | H2O + 2-hexadec-9-enoyl-sn-glycerol 3-phosphate ⇌ 2 H+ + Glycerol-3-phosphate + hexadecenoate | cytosol | 3.1.1.5 | bin59.fa_assembly.RAST.CDS.1608 | -
rxn08546_c0: glycerol-3-phosphate acyltransferase (C12:0) | Glycerol-3-phosphate + Dodecanoyl-ACP → ACP + 1-dodecanoyl-sn-glycerol 3-phosphate | cytosol | 2.3.1.15 | bin59.fa_assembly.RAST.CDS.5_mRNA and bin59.fa_assembly.RAST.CDS.5 | -
rxn09113_c0: Phosphatidylglycerol synthase (n-C18:0) | Glycerol-3-phosphate + CDP-1,2-dioctadecanoylglycerol ⇌ CMP + Phosphatidylglycerophosphate dioctadecanoyl | cytosol | 2.7.8.5 | bin59.fa_assembly.RAST.CDS.378 and bin59.fa_assembly.RAST.CDS.378_mRNA | -
rxn09106_c0: phosphatidylglycerol phosphate phosphatase (n-C18:0) | H2O + Phosphatidylglycerophosphate dioctadecanoyl → Phosphate + H+ + Phosphatidylglycerol dioctadecanoyl | cytosol | 3.1.3.27 | - | -
rxn08820_c0: Lysophospholipase L2 (2-acylglycerophosphotidate, n-C16:0) | H2O + 2-hexadecanoyl-sn-glycerol 3-phosphate ⇌ 2 H+ + Glycerol-3-phosphate + Palmitate | cytosol | 3.1.1.5 | bin59.fa_assembly.RAST.CDS.1608 | -
rxn09110_c0: Phosphatidylglycerol synthase (n-C14:1) | Glycerol-3-phosphate + CDP-1,2-ditetradec-7-enoylglycerol ⇌ CMP + Phosphatidylglycerophosphate ditetradec-7-enoyl | cytosol | 2.7.8.5 | bin59.fa_assembly.RAST.CDS.378 and bin59.fa_assembly.RAST.CDS.378_mRNA | -
rxn08818_c0: Lysophospholipase L2 (2-acylglycerophosphotidate, n-C14:0) | H2O + 2-tetradecanoyl-sn-glycerol 3-phosphate ⇌ 2 H+ + Glycerol-3-phosphate + Myristic acid | cytosol | 3.1.1.5 | bin59.fa_assembly.RAST.CDS.1608 | -
rxn08668_c0: Glycerophosphodiester phosphodiesterase (Glycerophosphoserine) | H2O + Glycerophosphoserine ⇌ L-Serine + H+ + Glycerol-3-phosphate | cytosol | 3.1.4.46 | bin59.fa_assembly.RAST.CDS.1482 and bin59.fa_assembly.RAST.CDS.611_mRNA and bin59.fa_assembly.RAST.CDS.1482_mRNA and bin59.fa_assembly.RAST.CDS.611 | -
rxn09210_c0: Phosphatidylserine syntase (n-C18:0) | L-Serine + CDP-1,2-dioctadecanoylglycerol → CMP + 2 H+ + phosphatidylserine dioctadecanoyl | cytosol | 2.7.8.8 | - | -
rxn09202_c0: Phosphatidylserine decarboxylase (n-C18:0) | phosphatidylserine dioctadecanoyl + 2 H+ → CO2 + phosphatidylethanolamine dioctadecanoyl | cytosol | 4.1.1.65 | - | -
rxn08548_c0: glycerol-3-phosphate acyltransferase (C14:1) | 2 H+ + Glycerol-3-phosphate + Tetradecenoyl-ACP → ACP + 1-tetradec-7-enoyl-sn-glycerol 3-phosphate | cytosol | 2.3.1.15 | bin59.fa_assembly.RAST.CDS.5_mRNA and bin59.fa_assembly.RAST.CDS.5 | -
rxn08798_c0: Lysophospholipase L1 (2-acylglycerophosphotidate, n-C14:1) (periplasm) | H2O + 1-tetradec-7-enoyl-sn-glycerol 3-phosphate → 2 H+ + Glycerol-3-phosphate + tetradecenoate | cytosol | 3.1.1.5 | bin59.fa_assembly.RAST.CDS.1608 | -
rxn09109_c0: Phosphatidylglycerol synthase (n-C14:0) | Glycerol-3-phosphate + CDP-1,2-ditetradecanoylglycerol ⇌ CMP + Phosphatidylglycerophosphate ditetradecanoyl | cytosol | 2.7.8.5 | bin59.fa_assembly.RAST.CDS.378 and bin59.fa_assembly.RAST.CDS.378_mRNA | -
rxn08549_c0: glycerol-3-phosphate acyltransferase (C16:0) | 2 H+ + Glycerol-3-phosphate + Palmitoyl-ACP → ACP + 1-hexadecanoyl-sn-glycerol 3-phosphate | cytosol | 2.3.1.15 | bin59.fa_assembly.RAST.CDS.5_mRNA and bin59.fa_assembly.RAST.CDS.5 | -
rxn08800_c0: Lysophospholipase L1 (2-acylglycerophosphotidate, n-C16:1) (periplasm) | H2O + 1-hexadec-9-enoyl-sn-glycerol 3-phosphate ⇌ 2 H+ + Glycerol-3-phosphate + hexadecenoate | cytosol | 3.1.1.5 | bin59.fa_assembly.RAST.CDS.1608 | -
rxn08797_c0: Lysophospholipase L1 (2-acylglycerophosphotidate, n-C14:0) (periplasm) | H2O + 1-tetradecanoyl-sn-glycerol 3-phosphate ⇌ H+ + Glycerol-3-phosphate + Myristic acid | cytosol | 3.1.1.5 | bin59.fa_assembly.RAST.CDS.1608 | -
rxn09108_c0: Phosphatidylglycerol synthase (n-C12:0) | Glycerol-3-phosphate + CDP-1,2-didodecanoylglycerol ⇌ CMP + Phosphatidylglycerophosphate didodecanoyl | cytosol | 2.7.8.5 | bin59.fa_assembly.RAST.CDS.378 and bin59.fa_assembly.RAST.CDS.378_mRNA | -
rxn09112_c0: Phosphatidylglycerol synthase (n-C16:1) | Glycerol-3-phosphate + CDP-1,2-dihexadec-9-enoylglycerol ⇌ CMP + Phosphatidylglycerophosphate dihexadec-9-enoyl | cytosol | 2.7.8.5 | bin59.fa_assembly.RAST.CDS.378 and bin59.fa_assembly.RAST.CDS.378_mRNA | -
rxn08839_c0: Lysophospholipase L2 (2-acylglycerophosphoethanolamine, n-C14:0) | H2O + 2-Acyl-sn-glycero-3-phosphoethanolamine tetradecanoyl ⇌ H+ + Glycerophosphoethanolamine + Myristic acid | cytosol | 3.1.1.5 | bin59.fa_assembly.RAST.CDS.1608 | -
rxn08844_c0: Lysophospholipase L2 (2-acylglycerophosphoethanolamine, n-C18:1) | H2O + 2-Acyl-sn-glycero-3-phosphoethanolamine octadec-11-enoyl ⇌ H+ + Glycerophosphoethanolamine + octadecenoate | cytosol | 3.1.1.5 | bin59.fa_assembly.RAST.CDS.1608 | -
rxn08843_c0: Lysophospholipase L2 (2-acylglycerophosphoethanolamine, n-C18:0) | H2O + 2-Acyl-sn-glycero-3-phosphoethanolamine (n-C18:0) ⇌ H+ + Glycerophosphoethanolamine + ocdca | cytosol | 3.1.1.5 | bin59.fa_assembly.RAST.CDS.1608 | -
rxn08804_c0: Lysophospholipase L1 (2-acylglycerophosphoethanolamine, n-C14:0) (periplasm) | H2O + 1-Acyl-sn-glycero-3-phosphoethanolamine tetradecanoyl ⇌ H+ + Glycerophosphoethanolamine + Myristic acid | cytosol | 3.1.1.5 | bin59.fa_assembly.RAST.CDS.1608 | -
rxn08803_c0: Lysophospholipase L1 (2-acylglycerophosphoethanolamine, n-C12:0) (periplasm) | H2O + 1-Acyl-sn-glycero-3-phosphoethanolamine dodecanoyl ⇌ H+ + Glycerophosphoethanolamine + ddca | cytosol | 3.1.1.5 | bin59.fa_assembly.RAST.CDS.1608 | -
rxn01073_c0: sn-Glycero-3-phosphoethanolamine glycerophosphohydrolase | H2O + Glycerophosphoethanolamine → H+ + Glycerol-3-phosphate + Aminoethanol | cytosol | 3.1.4.46, 3.1.4.2 | bin59.fa_assembly.RAST.CDS.1482 and bin59.fa_assembly.RAST.CDS.611_mRNA and bin59.fa_assembly.RAST.CDS.1482_mRNA and bin59.fa_assembly.RAST.CDS.611 | -
rxn08806_c0: Lysophospholipase L1 (2-acylglycerophosphoethanolamine, n-C16:0) (periplasm) | H2O + 1-Acyl-sn-glycero-3-phosphoethanolamine hexadecanoyl ⇌ H+ + Palmitate + Glycerophosphoethanolamine | cytosol | 3.1.1.5 | bin59.fa_assembly.RAST.CDS.1608 | -
rxn08813_c0: Lysophospholipase L1 (2-acylglycerophosphoglycerol, n-C16:0) (periplasm) | H2O + 1-Acyl-sn-glycero-3-phosphoglycerol hexadecanoyl ⇌ H+ + Palmitate + Glycerophosphoglycerol | cytosol | 3.1.1.5 | bin59.fa_assembly.RAST.CDS.1608 | -
rxn08848_c0: Lysophospholipase L2 (2-acylglycerophosphoglycerol, n-C16:0) | H2O + 2-Acyl-sn-glycero-3-phosphoglycerol hexadecanoyl ⇌ H+ + Palmitate + Glycerophosphoglycerol | cytosol | 3.1.1.5 | bin59.fa_assembly.RAST.CDS.1608 | -
rxn08669_c0: Glycerophosphodiester phosphodiesterase (Glycerophosphoglycerol) | H2O + Glycerophosphoglycerol → H+ + Glycerol-3-phosphate + Glycerol | cytosol | 3.1.4.46 | bin59.fa_assembly.RAST.CDS.1482 and bin59.fa_assembly.RAST.CDS.611_mRNA and bin59.fa_assembly.RAST.CDS.1482_mRNA and bin59.fa_assembly.RAST.CDS.611 | -
rxn08814_c0: Lysophospholipase L1 (2-acylglycerophosphoglycerol, n-C16:1) (periplasm) | H2O + 1-Acyl-sn-glycero-3-phosphoglycerol hexadec-9-enoyl ⇌ H+ + Glycerophosphoglycerol + hexadecenoate | cytosol | 3.1.1.5 | bin59.fa_assembly.RAST.CDS.1608 | -
rxn08845_c0: Lysophospholipase L2 (2-acylglycerophosphoglycerol, n-C12:0) | H2O + 2-Acyl-sn-glycero-3-phosphoglycerol dodecanoyl ⇌ H+ + ddca + Glycerophosphoglycerol | cytosol | 3.1.1.5 | bin59.fa_assembly.RAST.CDS.1608 | -
rxn08810_c0: Lysophospholipase L1 (2-acylglycerophosphoglycerol, n-C12:0) (periplasm) | H2O + 1-Acyl-sn-glycero-3-phosphoglycerol dodecanoyl ⇌ H+ + ddca + Glycerophosphoglycerol | cytosol | 3.1.1.5 | bin59.fa_assembly.RAST.CDS.1608 | -
rxn08815_c0: Lysophospholipase L1 (2-acylglycerophosphoglycerol, n-C18:0) (periplasm) | H2O + 1-Acyl-sn-glycero-3-phosphoglycerol octadecanoyl ⇌ H+ + ocdca + Glycerophosphoglycerol | cytosol | 3.1.1.5 | bin59.fa_assembly.RAST.CDS.1608 | -
rxn08850_c0: Lysophospholipase L2 (2-acylglycerophosphoglycerol, n-C18:0) | H2O + 2-Acyl-sn-glycero-3-phosphoglycerol octadecanoyl ⇌ H+ + ocdca + Glycerophosphoglycerol | cytosol | 3.1.1.5 | bin59.fa_assembly.RAST.CDS.1608 | -
rxn08812_c0: Lysophospholipase L1 (2-acylglycerophosphoglycerol, n-C14:1) (periplasm) | H2O + 1-Acyl-sn-glycero-3-phosphoglycerol tetradec-7-enoyl ⇌ H+ + Glycerophosphoglycerol + tetradecenoate | cytosol | 3.1.1.5 | bin59.fa_assembly.RAST.CDS.1608 | -
rxn08846_c0: Lysophospholipase L2 (2-acylglycerophosphoglycerol, n-C14:0) | H2O + 2-Acyl-sn-glycero-3-phosphoglycerol tetradecanoyl ⇌ H+ + Glycerophosphoglycerol + Myristic acid | cytosol | 3.1.1.5 | bin59.fa_assembly.RAST.CDS.1608 | -
rxn08851_c0: Lysophospholipase L2 (2-acylglycerophosphoglycerol, n-C18:1) | H2O + 2-Acyl-sn-glycero-3-phosphoglycerol octadec-11-enoyl ⇌ H+ + Glycerophosphoglycerol + octadecenoate | cytosol | 3.1.1.5 | bin59.fa_assembly.RAST.CDS.1608 | -
rxn08811_c0: Lysophospholipase L1 (2-acylglycerophosphoglycerol, n-C14:0) (periplasm) | H2O + 1-Acyl-sn-glycero-3-phosphoglycerol tetradecanoyl ⇌ H+ + Glycerophosphoglycerol + Myristic acid | cytosol | 3.1.1.5 | bin59.fa_assembly.RAST.CDS.1608 | -
rxn08816_c0: Lysophospholipase L1 (2-acylglycerophosphoglycerol, n-C18:1) (periplasm) | H2O + 1-Acyl-sn-glycero-3-phosphoglycerol octadec-11-enoyl ⇌ H+ + Glycerophosphoglycerol + octadecenoate | cytosol | 3.1.1.5 | bin59.fa_assembly.RAST.CDS.1608 | -
rxn08849_c0: Lysophospholipase L2 (2-acylglycerophosphoglycerol, n-C16:1) | H2O + 2-Acyl-sn-glycero-3-phosphoglycerol hexadec-9-enoyl ⇌ H+ + Glycerophosphoglycerol + hexadecenoate | cytosol | 3.1.1.5 | bin59.fa_assembly.RAST.CDS.1608 | -
rxn08842_c0: Lysophospholipase L2 (2-acylglycerophosphoethanolamine, n-C16:1) | H2O + 2-Acyl-sn-glycero-3-phosphoethanolamine hexadec-9-enoyl ⇌ H+ + Glycerophosphoethanolamine + hexadecenoate | cytosol | 3.1.1.5 | bin59.fa_assembly.RAST.CDS.1608 | -
rxn08805_c0: Lysophospholipase L1 (2-acylglycerophosphoethanolamine, n-C14:1) (periplasm) | H2O + 1-Acyl-sn-glycero-3-phosphoethanolamine tetradec-7-enoyl ⇌ H+ + Glycerophosphoethanolamine + tetradecenoate | cytosol | 3.1.1.5 | bin59.fa_assembly.RAST.CDS.1608 | -
rxn08084_c0: 1-tetradecanoyl-sn-glycerol 3-phosphate O-acyltransferase (n-C14:0) | H+ + Myristoyl-ACP + 1-tetradecanoyl-sn-glycerol 3-phosphate → ACP + 1,2-ditetradecanoyl-sn-glycerol 3-phosphate | cytosol | 2.3.1.51 | bin59.fa_assembly.RAST.CDS.809_mRNA and bin59.fa_assembly.RAST.CDS.809 | -
rxn08307_c0: CDP-diacylglycerol synthetase (n-C14:0) | CTP + 1,2-ditetradecanoyl-sn-glycerol 3-phosphate → PPi + H+ + CDP-1,2-ditetradecanoylglycerol | cytosol | 2.7.7.41 | bin59.fa_assembly.RAST.CDS.338_mRNA and bin59.fa_assembly.RAST.CDS.338 | -
rxn08308_c0: CDP-diacylglycerol synthetase (n-C14:1) | CTP + 1,2-ditetradec-7-enoyl-sn-glycerol 3-phosphate → PPi + H+ + CDP-1,2-ditetradec-7-enoylglycerol | cytosol | 2.7.7.41 | bin59.fa_assembly.RAST.CDS.338_mRNA and bin59.fa_assembly.RAST.CDS.338 | -
rxn00758_c0: sn-Glycero-3-phosphocholine glycerophosphohydrolase | H2O + Glycerophosphocholine → H+ + Glycerol-3-phosphate + Choline | cytosol | 3.1.4.46, 3.1.4.2 | bin59.fa_assembly.RAST.CDS.1482 and bin59.fa_assembly.RAST.CDS.611_mRNA and bin59.fa_assembly.RAST.CDS.1482_mRNA and bin59.fa_assembly.RAST.CDS.611 | -
rxn08311_c0: CDP-diacylglycerol synthetase (n-C18:0) | CTP + 1,2-dioctadecanoyl-sn-glycerol 3-phosphate → PPi + H+ + CDP-1,2-dioctadecanoylglycerol | cytosol | 2.7.7.41 | bin59.fa_assembly.RAST.CDS.338_mRNA and bin59.fa_assembly.RAST.CDS.338 | -
rxn08306_c0: CDP-diacylglycerol synthetase (n-C12:0) | CTP + 1,2-didodecanoyl-sn-glycerol 3-phosphate → PPi + H+ + CDP-1,2-didodecanoylglycerol | cytosol | 2.7.7.41 | bin59.fa_assembly.RAST.CDS.338_mRNA and bin59.fa_assembly.RAST.CDS.338 | -
rxn08310_c0: CDP-diacylglycerol synthetase (n-C16:1) | CTP + 1,2-dihexadec-9-enoyl-sn-glycerol 3-phosphate → PPi + H+ + CDP-1,2-dihexadec-9-enoylglycerol | cytosol | 2.7.7.41 | bin59.fa_assembly.RAST.CDS.338_mRNA and bin59.fa_assembly.RAST.CDS.338 | -
rxn08847_c0: Lysophospholipase L2 (2-acylglycerophosphoglycerol, n-C14:1) | H2O + 2-Acyl-sn-glycero-3-phosphoglycerol tetradec-7-enoyl → H+ + Glycerophosphoglycerol + tetradecenoate | cytosol | 3.1.1.5 | bin59.fa_assembly.RAST.CDS.1608 | -
rxn08089_c0: 1-octadec-7-enoyl-sn-glycerol 3-phosphate O-acyltransferase (n-C18:1) | H+ + Octadecenoyl-ACP + 1-octadec-11-enoyl-sn-glycerol 3-phosphate → ACP + 1,2-dioctadec-11-enoyl-sn-glycerol 3-phosphate | cytosol | 2.3.1.51 | bin59.fa_assembly.RAST.CDS.809_mRNA and bin59.fa_assembly.RAST.CDS.809 | -
rxn08312_c0: CDP-diacylglycerol synthetase (n-C18:1) | CTP + 1,2-dioctadec-11-enoyl-sn-glycerol 3-phosphate → PPi + H+ + CDP-1,2-dioctadec-11-enoylglycerol | cytosol | 2.7.7.41 | bin59.fa_assembly.RAST.CDS.338_mRNA and bin59.fa_assembly.RAST.CDS.338 | -
rxn08840_c0: Lysophospholipase L2 (2-acylglycerophosphoethanolamine, n-C14:1) | H2O + 2-Acyl-sn-glycero-3-phosphoethanolamine tetradec-7-enoyl → H+ + Glycerophosphoethanolamine + tetradecenoate | cytosol | 3.1.1.5 | bin59.fa_assembly.RAST.CDS.1608 | -
rxn08309_c0: CDP-diacylglycerol synthetase (n-C16:0) | CTP + 1,2-dihexadecanoyl-sn-glycerol 3-phosphate → PPi + H+ + CDP-1,2-dihexadecanoylglycerol | cytosol | 2.7.7.41 | bin59.fa_assembly.RAST.CDS.338_mRNA and bin59.fa_assembly.RAST.CDS.338 | -
rxn08808_c0: Lysophospholipase L1 (2-acylglycerophosphoethanolamine, n-C18:0) (periplasm) | H2O + H+ + L-2-Lysophosphatidylethanolamine → Glycerophosphoethanolamine + ocdca | cytosol | 3.1.1.5 | bin59.fa_assembly.RAST.CDS.1608 | -
rxn08819_c0: Lysophospholipase L2 (2-acylglycerophosphotidate, n-C14:1) | H2O + 2-tetradec-7-enoyl-sn-glycerol 3-phosphate → 2 H+ + Glycerol-3-phosphate + tetradecenoate | cytosol | 3.1.1.5 | bin59.fa_assembly.RAST.CDS.1608 | -

Genes: bin59.fa_assembly.RAST.CDS.1608, bin59.fa_assembly.RAST.CDS.809_mRNA, bin59.fa_assembly.RAST.CDS.809, bin59.fa_assembly.RAST.CDS.338_mRNA, bin59.fa_assembly.RAST.CDS.338, bin59.fa_assembly.RAST.CDS.1482, bin59.fa_assembly.RAST.CDS.611_mRNA, bin59.fa_assembly.RAST.CDS.1482_mRNA, bin59.fa_assembly.RAST.CDS.611, bin59.fa_assembly.RAST.CDS.1683_mRNA, bin59.fa_assembly.RAST.CDS.1683, bin59.fa_assembly.RAST.CDS.378, bin59.fa_assembly.RAST.CDS.378_mRNA, bin59.fa_assembly.RAST.CDS.5_mRNA, bin59.fa_assembly.RAST.CDS.5